iCTH669 (Wheaties91/ctherm_tsacch_coculture): Purine metabolism
Organism: an organism or community that the file does not name
6 reactions and 7 genes.
The model file names no subsystems; reactions are grouped by the subsystem or pathway that their identifiers have in BiGG, VMH, KEGG or MetaCyc, so a group may be only a fragment of its pathway.

1. AMP phosphoribohydrolase (R00182), EC 3.2.2.4, 3.2.2.10, 3.2.2.-
   AMP_c + H2O_c <-> Adenine_c + ribose 5 phosphate c  (cytosol)
   Genes: GenBank_DNA__apurinic_or_apyrimidinic_site_lyase_Clo1313_2726

2. ATP:IDP phosphotransferase (NDPK9), EC 2.7.4.6
   ATP_c + IDP_c <-> ADP_c + ITP_c  (cytosol)
   Genes: GenBank_Nucleoside__diphosphate_kinase_Clo1313_1508

3. 1-(5-phospho-D-ribosyl)-5-amino-4-imidazolecarboxylate carboxy-lyase (PRAICL), EC 4.1.1.21
   AIR_c + CO2_c -> 5 Phosphoribosyl 4 carboxy 5 aminoimidazole c + H plus c  (cytosol)
   Genes: GenBank_phosphoribosylaminoimidazole_carboxylase,_catalytic_subunit_Clo1313_1008

4. Adenine phosphoribosyltransferase (ADPT2), EC 2.4.2.7
   AICAR_c + H plus c + PPi_c <-> 5-Amino-4-imidazolecarboxyamide + 5-Phospho-alpha-D-ribose 1-diphosphate  (cytosol)
   Genes: GenBank_D__tyrosyl__tRNATyr_deacylase_Clo1313_0910 or GenBank_adenine_phosphoribosyltransferase_Clo1313_0908

5. GMP:diphosphate 5-phospho-alpha-D-ribosyltransferase (GPAR), EC 2.4.2.7, 2.4.2.8, 2.4.2.22
   Guanine_c + 5-Phospho-alpha-D-ribose 1-diphosphate -> GMP_c + H plus c + PPi_c  (cytosol)
   Genes: GenBank_hypoxanthine_phosphoribosyltransferase_Clo1313_2927 or GenBank_adenine_phosphoribosyltransferase_Clo1313_0908

6. Guanine deaminase (GUAD_1), EC 3.5.4.3
   Guanine_c + H2O_c + H plus c -> NH3_c + xanthine  (cytosol)
   Genes: GenBank_CMP/dCMP_deaminase_zinc__binding_protein_Clo1313_0098

Genes: GenBank_DNA__apurinic_or_apyrimidinic_site_lyase_Clo1313_2726, GenBank_Nucleoside__diphosphate_kinase_Clo1313_1508, GenBank_hypoxanthine_phosphoribosyltransferase_Clo1313_2927, GenBank_adenine_phosphoribosyltransferase_Clo1313_0908, GenBank_D__tyrosyl__tRNATyr_deacylase_Clo1313_0910, GenBank_phosphoribosylaminoimidazole_carboxylase,_catalytic_subunit_Clo1313_1008, GenBank_CMP/dCMP_deaminase_zinc__binding_protein_Clo1313_0098